Arginine and proline metabolism in Neisseria gonorrhoeae FA 1090
Subsystem of No description (dengxiao01/model_contorl), a genome-scale metabolic model of Neisseria gonorrhoeae FA 1090. It holds 8 reactions and 8 genes.
The model file names no subsystems; reactions are grouped by the subsystem or pathway that their identifiers have in BiGG, VMH, KEGG or MetaCyc, so a group may be only a fragment of its pathway.

1. mnxr102137, EC 2.1.3.3, 2.1.3.6
   carbamoyl phosphate + L-ornithine <=> H(+) + L-citrulline + phosphate  (generic compartment 1)
   Genes: argF;NGO1232

2. mnxr138060, EC 6.3.4.5
   L-aspartate + ATP + L-citrulline <=> diphosphate + N-(L-Arginino)succinate + AMP  (generic compartment 1)
   Genes: argG;NGO1961

3. mnxr138059, EC 4.3.2.1
   H(+) + fumarate + L-arginine <=> N-(L-Arginino)succinate  (generic compartment 1)
   Genes: argH;NGO0219

4. mnxr190531, EC 2.3.1.1, 2.3.1.183, 6.3.4.16
   acetyl-CoA + L-glutamate <=> H(+) + CoA + N-acetyl-L-glutamate  (generic compartment 1)
   Genes: argJ;NGO1194

5. mnxr95256, EC 2.7.2.8
   N-acetyl-L-glutamyl 5-phosphate + ADP <=> ATP + N-acetyl-L-glutamate  (generic compartment 1)
   Genes: argB;NGO0844

6. mnxr95530, EC 1.2.1.38
   N-acetyl-L-glutamate 5-semialdehyde + NADP(+) + phosphate <=> N-acetyl-L-glutamyl 5-phosphate + H(+) + NADPH  (generic compartment 1)
   Genes: argC;NGO0118

7. mnxr95554, EC 3.5.3.1, 3.5.3.11
   urea + putrescine <=> agmatine + H2O  (generic compartment 1)
   Genes: speB;NGO1486

8. mnxr99896, EC 1.2.1.41
   L-glutamate 5-semialdehyde + NADP(+) + phosphate <=> L-glutamyl 5-phosphate + H(+) + NADPH  (generic compartment 1)
   Genes: proA;NGO0850